Pathway: Metabolic pathways - Homo sapiens (human) (part 2 of 15)
KEGG pathway hsa01100
Organism: Homo sapiens (human) (Eukaryotes > Animals > Mammals > Primates)

beta-Oxidation (module M00087, complete in this genome):
Step 26: Crotonoyl-CoA <=> (S)-3-Hydroxybutanoyl-CoA. (S)-3-Hydroxybutanoyl-CoA <=> Crotonoyl-CoA + H2O (R03026, EC 4.2.1.17). Catalysed by enoyl-CoA hydratase: ECHS1; enoyl-CoA hydratase / 3-hydroxyacyl-CoA dehydrogenase / 3,2-trans-enoyl-CoA isomerase: EHHADH; enoyl-CoA hydratase / long-chain 3-hydroxyacyl-CoA dehydrogenase: HADHA.
Step 27: (S)-3-Hydroxybutanoyl-CoA <=> Acetoacetyl-CoA. (S)-3-Hydroxybutanoyl-CoA + NAD+ <=> Acetoacetyl-CoA + NADH + H+ (R01975, EC 1.1.1.35). Catalysed by 3-hydroxyacyl-CoA dehydrogenase: HADH; enoyl-CoA hydratase / 3-hydroxyacyl-CoA dehydrogenase / 3,2-trans-enoyl-CoA isomerase: EHHADH.
Step 28: Acetoacetyl-CoA <=> Acetyl-CoA. 2 Acetyl-CoA <=> CoA + Acetoacetyl-CoA (R00238, EC 2.3.1.16, 2.3.1.9). Catalysed by acetyl-CoA C-acetyltransferase: ACAT1, ACAT2; acetyl-CoA acyltransferase 2: ACAA2; acetyl-CoA acyltransferase: HADHB; acetyl-CoA acyltransferase 1: ACAA1.

Fatty acid elongation in mitochondria (module M00085, complete in this genome):
Step 1: Acyl-CoA + Acetyl-CoA => 3-Oxoacyl-CoA. Acyl-CoA + Acetyl-CoA <=> CoA + 3-Oxoacyl-CoA (R00391, EC 2.3.1.16). Catalysed by acetyl-CoA acyltransferase 2: ACAA2; acetyl-CoA acyltransferase: HADHB.
Step 2: 3-Oxoacyl-CoA => (3S)-3-Hydroxyacyl-CoA. (3S)-3-Hydroxyacyl-CoA + NAD+ <=> 3-Oxoacyl-CoA + NADH + H+ (R01778, EC 1.1.1.211, 1.1.1.35). Catalysed by 3-hydroxyacyl-CoA dehydrogenase: HADH; enoyl-CoA hydratase / long-chain 3-hydroxyacyl-CoA dehydrogenase: HADHA.
Step 3: (3S)-3-Hydroxyacyl-CoA => trans-2,3-Dehydroacyl-CoA. (3S)-3-Hydroxyacyl-CoA <=> trans-2,3-Dehydroacyl-CoA + H2O (R02685, EC 4.2.1.17). Catalysed by enoyl-CoA hydratase: ECHS1; enoyl-CoA hydratase / long-chain 3-hydroxyacyl-CoA dehydrogenase: HADHA.
Step 4: trans-2,3-Dehydroacyl-CoA => Acyl-CoA. Acyl-CoA + NADP+ <=> trans-2,3-Dehydroacyl-CoA + NADPH + H+ (R07162, EC 1.3.1.38). Catalysed by mitochondrial enoyl-[acyl-carrier protein] reductase / trans-2-enoyl-CoA reductase: MECR.
Step 5: From the substrate of step 1: Butanoyl-CoA + Acetyl-CoA <=> 3-Oxohexanoyl-CoA. Reaction R01177 (ACAT1, ACAT2, ACAA2, HADHB, ACAA1), as in step 24 of module M00087.
Step 6: 3-Oxohexanoyl-CoA <=> (S)-Hydroxyhexanoyl-CoA. Reaction R04748 (HADH, EHHADH, HADHA), as in step 23 of module M00087.
Step 7: (S)-Hydroxyhexanoyl-CoA <=> trans-Hex-2-enoyl-CoA. Reaction R04749 (ECHS1, EHHADH, HADHA), as in step 22 of module M00087.
Step 8: trans-Hex-2-enoyl-CoA <=> Hexanoyl-CoA. trans-Hex-2-enoyl-CoA + NADPH + H+ <=> Hexanoyl-CoA + NADP+ (R06985, EC 1.3.1.38). Catalysed by mitochondrial enoyl-[acyl-carrier protein] reductase / trans-2-enoyl-CoA reductase: MECR.
Step 9: Hexanoyl-CoA + Acetyl-CoA <=> 3-Oxooctanoyl-CoA. Reaction R04747 (ACAA2, HADHB, ACAA1), as in step 20 of module M00087.
Step 10: 3-Oxooctanoyl-CoA <=> (S)-3-Hydroxyoctanoyl-CoA. Reaction R04745 (HADH, EHHADH, HADHA), as in step 19 of module M00087.
Step 11: (S)-3-Hydroxyoctanoyl-CoA <=> trans-Oct-2-enoyl-CoA. Reaction R04746 (ECHS1, EHHADH, HADHA), as in step 18 of module M00087.
Step 12: trans-Oct-2-enoyl-CoA <=> Octanoyl-CoA. Octanoyl-CoA + NADP+ <=> trans-Oct-2-enoyl-CoA + NADPH + H+ (R03776, EC 1.3.1.38). Catalysed by mitochondrial enoyl-[acyl-carrier protein] reductase / trans-2-enoyl-CoA reductase: MECR.
Step 13: Octanoyl-CoA + Acetyl-CoA <=> 3-Oxodecanoyl-CoA. Reaction R03778 (ACAA2, HADHB, ACAA1), as in step 16 of module M00087.
Step 14: 3-Oxodecanoyl-CoA <=> (S)-Hydroxydecanoyl-CoA. Reaction R04743 (HADH, EHHADH, HADHA), as in step 15 of module M00087.
Step 15: (S)-Hydroxydecanoyl-CoA <=> trans-Dec-2-enoyl-CoA. Reaction R04744 (ECHS1, EHHADH, HADHA), as in step 14 of module M00087.
Step 16: trans-Dec-2-enoyl-CoA <=> Decanoyl-CoA. Decanoyl-CoA + NADP+ <=> trans-Dec-2-enoyl-CoA + NADPH + H+ (R04753, EC 1.3.1.38). Catalysed by mitochondrial enoyl-[acyl-carrier protein] reductase / trans-2-enoyl-CoA reductase: MECR.
Step 17: Decanoyl-CoA + Acetyl-CoA <=> 3-Oxododecanoyl-CoA. Reaction R04742 (ACAA2, HADHB, ACAA1), as in step 12 of module M00087.
Step 18: 3-Oxododecanoyl-CoA <=> (S)-3-Hydroxydodecanoyl-CoA. Reaction R04741 (HADH, EHHADH, HADHA), as in step 11 of module M00087.
Step 19: (S)-3-Hydroxydodecanoyl-CoA <=> 2-trans-Dodecenoyl-CoA. Reaction R04170 (ECHS1, EHHADH, HADHA), as in step 10 of module M00087.
Step 20: 2-trans-Dodecenoyl-CoA <=> Lauroyl-CoA. Lauroyl-CoA + NADP+ <=> 2-trans-Dodecenoyl-CoA + NADPH + H+ (R03856, EC 1.3.1.38). Catalysed by mitochondrial enoyl-[acyl-carrier protein] reductase / trans-2-enoyl-CoA reductase: MECR.
Step 21: Lauroyl-CoA + Acetyl-CoA <=> 3-Oxotetradecanoyl-CoA. Reaction R03858 (ACAA2, HADHB, ACAA1), as in step 8 of module M00087.
Step 22: 3-Oxotetradecanoyl-CoA <=> (S)-3-Hydroxytetradecanoyl-CoA. Reaction R04739 (HADH, EHHADH, HADHA), as in step 7 of module M00087.
Step 23: (S)-3-Hydroxytetradecanoyl-CoA <=> trans-Tetradec-2-enoyl-CoA. Reaction R04740 (ECHS1, EHHADH, HADHA), as in step 6 of module M00087.
Step 24: trans-Tetradec-2-enoyl-CoA <=> Tetradecanoyl-CoA. Tetradecanoyl-CoA + NADP+ <=> trans-Tetradec-2-enoyl-CoA + NADPH + H+ (R03989, EC 1.3.1.38). Catalysed by mitochondrial enoyl-[acyl-carrier protein] reductase / trans-2-enoyl-CoA reductase: MECR.
Step 25: Tetradecanoyl-CoA + Acetyl-CoA <=> 3-Oxopalmitoyl-CoA. Reaction R03991 (ACAA2, HADHB, ACAA1), as in step 4 of module M00087.
Step 26: 3-Oxopalmitoyl-CoA <=> (S)-3-Hydroxyhexadecanoyl-CoA. Reaction R04737 (HADH, EHHADH, HADHA), as in step 3 of module M00087.
Step 27: (S)-3-Hydroxyhexadecanoyl-CoA <=> trans-Hexadec-2-enoyl-CoA. Reaction R04738 (ECHS1, EHHADH, HADHA), as in step 2 of module M00087.
Step 28: trans-Hexadec-2-enoyl-CoA <=> Palmitoyl-CoA. Palmitoyl-CoA + NADP+ <=> trans-Hexadec-2-enoyl-CoA + NADPH + H+ (R01278, EC 1.3.1.38). Catalysed by mitochondrial enoyl-[acyl-carrier protein] reductase / trans-2-enoyl-CoA reductase: MECR.

Cholesterol biosynthesis, FPP => cholesterol (module M00101, complete in this genome):
Step 1: trans,trans-Farnesyl diphosphate <=> Presqualene diphosphate. 2 trans,trans-Farnesyl diphosphate <=> Diphosphate + Presqualene diphosphate (R00702, EC 2.5.1.21). Catalysed by farnesyl-diphosphate farnesyltransferase: FDFT1 (2222).
Step 2: Presqualene diphosphate <=> Squalene. Presqualene diphosphate + NADPH + H+ <=> Diphosphate + Squalene + NADP+ (R02872, EC 2.5.1.21). Catalysed by farnesyl-diphosphate farnesyltransferase: FDFT1.
Step 3: Squalene <=> (S)-2,3-Epoxysqualene. Squalene + Oxygen + [Reduced NADPH---hemoprotein reductase] <=> (S)-2,3-Epoxysqualene + [Oxidized NADPH---hemoprotein reductase] + H2O (R02874, EC 1.14.14.17). Catalysed by squalene monooxygenase: SQLE (6713).
Step 4: (S)-2,3-Epoxysqualene <=> Lanosterol (R03199, EC 5.4.99.7). Catalysed by lanosterol synthase: LSS (4047).
Step 5: Lanosterol <=> 4,4-Dimethyl-5alpha-cholesta-8,14,24-trien-3beta-ol. Lanosterol + 3 [Reduced NADPH---hemoprotein reductase] + 3 Oxygen <=> 4,4-Dimethyl-5alpha-cholesta-8,14,24-trien-3beta-ol + Formate + 3 [Oxidized NADPH---hemoprotein reductase] + 4 H2O (R05640, EC 1.14.14.154). Catalysed by sterol 14alpha-demethylase: CYP51A1 (1595).
Step 6: 4,4-Dimethyl-5alpha-cholesta-8,14,24-trien-3beta-ol <=> 14-Demethyllanosterol. 14-Demethyllanosterol + NADP+ <=> 4,4-Dimethyl-5alpha-cholesta-8,14,24-trien-3beta-ol + NADPH + H+ (R05639, EC 1.3.1.70). Catalysed by Delta14-sterol reductase: TM7SF2 (7108); Delta14-sterol reductase (lamin-B receptor): LBR (3930).
Step 7: 14-Demethyllanosterol <=> 4alpha-Methylzymosterol-4-carboxylate. 14-Demethyllanosterol + 6 Ferrocytochrome b5 + 3 Oxygen + 6 H+ <=> 4alpha-Methylzymosterol-4-carboxylate + 6 Ferricytochrome b5 + 4 H2O (R07509, EC 1.14.18.9). Catalysed by methylsterol monooxygenase: MSMO1 (6307).
Step 8: 4alpha-Methylzymosterol-4-carboxylate <=> 3-Keto-4-methylzymosterol. 4alpha-Methylzymosterol-4-carboxylate + NADP+ <=> 3-Keto-4-methylzymosterol + NADPH + H+ + CO2 (R07494, EC 1.1.1.170). Catalysed by sterol-4alpha-carboxylate 3-dehydrogenase (decarboxylating): NSDHL (50814).
Step 9: 3-Keto-4-methylzymosterol <=> 4alpha-Methylzymosterol. 3-Keto-4-methylzymosterol + NADPH + H+ <=> 4alpha-Methylzymosterol + NADP+ (R07495, EC 1.1.1.270). Catalysed by 17beta-estradiol 17-dehydrogenase / 3beta-hydroxysteroid 3-dehydrogenase: HSD17B7 (51478).
Step 10: 4alpha-Methylzymosterol <=> 4alpha-Carboxy-5alpha-cholesta-8,24-dien-3beta-ol. 4alpha-Methylzymosterol + 6 Ferrocytochrome b5 + 3 Oxygen + 6 H+ <=> 4alpha-Carboxy-5alpha-cholesta-8,24-dien-3beta-ol + 6 Ferricytochrome b5 + 4 H2O (R12403, EC 1.14.18.9). Catalysed by methylsterol monooxygenase: MSMO1.
Step 11: 4alpha-Carboxy-5alpha-cholesta-8,24-dien-3beta-ol <=> Zymosterone. 4alpha-Carboxy-5alpha-cholesta-8,24-dien-3beta-ol + NADP+ <=> Zymosterone + NADPH + H+ + CO2 (R12404, EC 1.1.1.170). Catalysed by sterol-4alpha-carboxylate 3-dehydrogenase (decarboxylating): NSDHL.
Step 12: Zymosterone <=> Zymosterol. Zymosterone + NADPH + H+ <=> Zymosterol + NADP+ (R12405, EC 1.1.1.270). Catalysed by 17beta-estradiol 17-dehydrogenase / 3beta-hydroxysteroid 3-dehydrogenase: HSD17B7.
Step 13: Zymosterol <=> 5alpha-Cholest-8-en-3beta-ol. Zymosterol + NADPH + H+ <=> 5alpha-Cholest-8-en-3beta-ol + NADP+ (R07498, EC 1.3.1.72). Catalysed by Delta24-sterol reductase: DHCR24 (1718).
Step 14: 5alpha-Cholest-8-en-3beta-ol <=> Lathosterol. Lathosterol <=> 5alpha-Cholest-8-en-3beta-ol (R03353, EC 5.3.3.5). Catalysed by cholestenol Delta-isomerase: EBP (10682).
Step 15: Lathosterol <=> 7-Dehydrocholesterol. Lathosterol + 2 Ferrocytochrome b5 + Oxygen + 2 H+ <=> 7-Dehydrocholesterol + 2 Ferricytochrome b5 + 2 H2O (R07215, EC 1.14.19.20). Catalysed by Delta7-sterol 5-desaturase: SC5D (6309).
Step 16: 7-Dehydrocholesterol <=> Cholesterol. Cholesterol + NAD+ <=> 7-Dehydrocholesterol + NADH + H+ (R01451, EC 1.3.1.21). Catalysed by 7-dehydrocholesterol reductase: DHCR7 (1717). Alternatively: Cholesterol + NADP+ <=> 7-Dehydrocholesterol + NADPH + H+ (R01456, EC 1.3.1.21). Catalysed by 7-dehydrocholesterol reductase: DHCR7.

N-glycan precursor biosynthesis (module M00055, complete in this genome):
Step 1: Dolichyl phosphate <=> N-Acetyl-D-glucosaminyldiphosphodolichol. UDP-N-acetyl-alpha-D-glucosamine + Dolichyl phosphate <=> UMP + N-Acetyl-D-glucosaminyldiphosphodolichol (R05969, EC 2.7.8.15). Catalysed by UDP-N-acetylglucosamine--dolichyl-phosphate N-acetylglucosaminephosphotransferase: DPAGT1 (1798).
Step 2: N-Acetyl-D-glucosaminyldiphosphodolichol <=> N,N'-Chitobiosyldiphosphodolichol. UDP-N-acetyl-D-glucosamine + N-Acetyl-D-glucosaminyldiphosphodolichol <=> UDP + N,N'-Chitobiosyldiphosphodolichol (R05970, EC 2.4.1.141). Catalysed by beta-1,4-N-acetylglucosaminyltransferase: ALG13 (79868); beta-1,4-N-acetylglucosaminyltransferase: ALG14 (199857).
Step 3: N,N'-Chitobiosyldiphosphodolichol <=> (GlcNAc)2 (Man)1 (PP-Dol)1. GDP-D-mannose + N,N'-Chitobiosyldiphosphodolichol <=> GDP + G00003 (R05972, EC 2.4.1.142). Catalysed by beta-1,4-mannosyltransferase: ALG1 (56052).
Step 4: (GlcNAc)2 (Man)1 (PP-Dol)1 <=> (GlcNAc)2 (Man)2 (PP-Dol)1. GDP-D-mannose + G00003 <=> GDP + G00004 (R05973, EC 2.4.1.132). Catalysed by alpha-1,3/alpha-1,6-mannosyltransferase: ALG2 (85365).
Step 5: (GlcNAc)2 (Man)2 (PP-Dol)1 <=> (GlcNAc)2 (Man)3 (PP-Dol)1. GDP-D-mannose + G00004 <=> GDP + G00005 (R06238, EC 2.4.1.257). Catalysed by alpha-1,3/alpha-1,6-mannosyltransferase: ALG2.
Step 6: (GlcNAc)2 (Man)3 (PP-Dol)1 <=> (GlcNAc)2 (Man)4 (PP-Dol)1. G00005 + GDP-D-mannose <=> G10526 + GDP (R06127, EC 2.4.1.131). Catalysed by alpha-1,2-mannosyltransferase: ALG11 (440138).
Step 7: (GlcNAc)2 (Man)4 (PP-Dol)1 <=> (GlcNAc)2 (Man)5 (PP-Dol)1. G10526 + GDP-D-mannose <=> G00006 + GDP (R06128, EC 2.4.1.131). Catalysed by alpha-1,2-mannosyltransferase: ALG11.
Step 8: (GlcNAc)2 (Man)5 (PP-Dol)1 <=> (GlcNAc)2 (Man)6 (PP-Dol)1. Dolichyl phosphate D-mannose + G00006 <=> Dolichyl phosphate + G10595 (R06258, EC 2.4.1.258). Catalysed by alpha-1,3-mannosyltransferase: ALG3 (10195).
Step 9: (GlcNAc)2 (Man)6 (PP-Dol)1 <=> (GlcNAc)2 (Man)7 (PP-Dol)1. Dolichyl phosphate D-mannose + G10595 <=> Dolichyl phosphate + G10596 (R06259, EC 2.4.1.259). Catalysed by alpha-1,2-mannosyltransferase: ALG9 (79796).
Step 10: (GlcNAc)2 (Man)7 (PP-Dol)1 <=> (GlcNAc)2 (Man)8 (PP-Dol)1. Dolichyl phosphate D-mannose + G10596 <=> Dolichyl phosphate + G10597 (R06260, EC 2.4.1.260). Catalysed by alpha-1,6-mannosyltransferase: ALG12 (79087).
Step 11: (GlcNAc)2 (Man)8 (PP-Dol)1 <=> (GlcNAc)2 (Man)9 (PP-Dol)1. Dolichyl phosphate D-mannose + G10597 <=> Dolichyl phosphate + G00007 (R06261, EC 2.4.1.261). Catalysed by alpha-1,2-mannosyltransferase: ALG9.
Step 12: From the substrate of step 1: Dolichyl phosphate <=> Dolichyl beta-D-glucosyl phosphate. UDP-glucose + Dolichyl phosphate <=> UDP + Dolichyl beta-D-glucosyl phosphate (R01005, EC 2.4.1.117). Catalysed by dolichyl-phosphate beta-glucosyltransferase: ALG5 (29880).
Step 13: Dolichyl beta-D-glucosyl phosphate + (GlcNAc)2 (Man)9 (PP-Dol)1 <=> (Glc)1 (GlcNAc)2 (Man)9 (PP-Dol)1. Dolichyl D-glucosyl phosphate + G00007 <=> Dolichyl phosphate + G10598 (R06262, EC 2.4.1.267). Catalysed by alpha-1,3-glucosyltransferase: ALG6 (29929).
Step 14: (Glc)1 (GlcNAc)2 (Man)9 (PP-Dol)1 <=> (Glc)2 (GlcNAc)2 (Man)9 (PP-Dol)1. Dolichyl D-glucosyl phosphate + G10598 <=> Dolichyl phosphate + G10599 (R06263, EC 2.4.1.265). Catalysed by alpha-1,3-glucosyltransferase: ALG8 (79053).
Step 15: (Glc)2 (GlcNAc)2 (Man)9 (PP-Dol)1 <=> (Glc)3 (GlcNAc)2 (Man)9 (PP-Dol)1. Dolichyl D-glucosyl phosphate + G10599 <=> Dolichyl phosphate + G00008 (R06264, EC 2.4.1.256). Catalysed by alpha-1,2-glucosyltransferase: ALG10B (144245), ALG10 (84920).

Citrate cycle (TCA cycle, Krebs cycle) (module M00009, complete in this genome):
Step 1: Acetyl-CoA + Oxaloacetate <=> Citrate. Citrate + CoA <=> Acetyl-CoA + H2O + Oxaloacetate (R00351, EC 2.3.3.1). Catalysed by citrate synthase: CS (1431).
Step 2: Citrate <=> Isocitrate. Citrate <=> cis-Aconitate + H2O (R01325, EC 4.2.1.3). Catalysed by aconitate hydratase: ACO1 (48), ACO2 (50). Then: Isocitrate <=> cis-Aconitate + H2O (R01900, EC 4.2.1.3). Catalysed by aconitate hydratase: ACO1, ACO2. Alternatively: Citrate <=> Isocitrate (R01324, EC 4.2.1.3). Catalysed by aconitate hydratase: ACO1, ACO2.
Step 3: Isocitrate <=> 2-Oxoglutarate. Isocitrate + NADP+ <=> Oxalosuccinate + NADPH + H+ (R01899, EC 1.1.1.42). Catalysed by isocitrate dehydrogenase: IDH1 (3417), IDH2 (3418). Then: Oxalosuccinate <=> 2-Oxoglutarate + CO2 (R00268, EC 1.1.1.42). Catalysed by isocitrate dehydrogenase: IDH1, IDH2. Alternatively: Isocitrate + NADP+ <=> 2-Oxoglutarate + CO2 + NADPH + H+ (R00267, EC 1.1.1.42). Catalysed by isocitrate dehydrogenase: IDH1, IDH2. Alternatively: Isocitrate + NAD+ <=> 2-Oxoglutarate + CO2 + NADH + H+ (R00709, EC 1.1.1.41). Catalysed by isocitrate dehydrogenase (NAD+): IDH3A (3419), IDH3B (3420), IDH3G (3421).
Step 4: 2-Oxoglutarate + Enzyme N6-(lipoyl)lysine => [Dihydrolipoyllysine-residue succinyltransferase] S-succinyldihydrolipoyllysine. 2-Oxoglutarate + Thiamin diphosphate <=> 3-Carboxy-1-hydroxypropyl-ThPP + CO2 (R00621, EC 1.2.4.2). Catalysed by 2-oxoglutarate dehydrogenase E1 component: OGDH (4967), OGDHL (55753). Then: 3-Carboxy-1-hydroxypropyl-ThPP + Enzyme N6-(lipoyl)lysine <=> [Dihydrolipoyllysine-residue succinyltransferase] S-succinyldihydrolipoyllysine + Thiamin diphosphate (R03316, EC 1.2.4.2). Catalysed by 2-oxoglutarate dehydrogenase E1 component: OGDH, OGDHL. Alternatively: 2-Oxoglutarate + Enzyme N6-(lipoyl)lysine <=> [Dihydrolipoyllysine-residue succinyltransferase] S-succinyldihydrolipoyllysine + CO2 (R01700, EC 1.2.4.2). Catalysed by 2-oxoglutarate dehydrogenase E1 component: OGDH, OGDHL.
Step 5: [Dihydrolipoyllysine-residue succinyltransferase] S-succinyldihydrolipoyllysine => Succinyl-CoA + Enzyme N6-(dihydrolipoyl)lysine. Succinyl-CoA + Enzyme N6-(dihydrolipoyl)lysine <=> CoA + [Dihydrolipoyllysine-residue succinyltransferase] S-succinyldihydrolipoyllysine (R02570, EC 2.3.1.61). Catalysed by 2-oxoglutarate dehydrogenase E2 component (dihydrolipoamide succinyltransferase): DLST (1743).
Step 6: Enzyme N6-(dihydrolipoyl)lysine <=> Enzyme N6-(lipoyl)lysine. Enzyme N6-(dihydrolipoyl)lysine + NAD+ <=> Enzyme N6-(lipoyl)lysine + NADH + H+ (R07618, EC 1.8.1.4). Catalysed by dihydrolipoyl dehydrogenase: DLD (1738).
Step 7: Succinyl-CoA <=> Succinate. GTP + Succinate + CoA <=> GDP + Orthophosphate + Succinyl-CoA (R00432, EC 6.2.1.4). Catalysed by succinyl-CoA synthetase alpha subunit: SUCLG1 (8802); succinyl-CoA synthetase beta subunit: SUCLG2 (8801), SUCLA2 (8803). Alternatively: ITP + Succinate + CoA <=> IDP + Orthophosphate + Succinyl-CoA (R00727, EC 6.2.1.4). Catalysed by succinyl-CoA synthetase alpha subunit: SUCLG1; succinyl-CoA synthetase beta subunit: SUCLG2, SUCLA2.
Step 8: Succinate <=> Fumarate. Quinone + Succinate <=> Hydroquinone + Fumarate (R02164, EC 1.3.5.1). Catalysed by succinate dehydrogenase (ubiquinone) flavoprotein subunit: SDHA (6389); succinate dehydrogenase (ubiquinone) iron-sulfur subunit: SDHB (6390); succinate dehydrogenase (ubiquinone) cytochrome b560 subunit: SDHC (6391); succinate dehydrogenase (ubiquinone) membrane anchor subunit: SDHD (6392).
Step 9: Fumarate <=> (S)-Malate. (S)-Malate <=> Fumarate + H2O (R01082, EC 4.2.1.2). Catalysed by fumarate hydratase, class II: FH (2271).
Step 10: (S)-Malate <=> Oxaloacetate. (S)-Malate + NAD+ <=> Oxaloacetate + NADH + H+ (R00342, EC 1.1.1.37). Catalysed by malate dehydrogenase: MDH1 (4190); malate dehydrogenase: MDH2 (4191).

Pentose phosphate pathway (Pentose phosphate cycle) (module M00004, complete in this genome):
Step 1: beta-D-Glucose 6-phosphate <=> D-Glucono-1,5-lactone 6-phosphate. beta-D-Glucose 6-phosphate + NADP+ <=> D-Glucono-1,5-lactone 6-phosphate + NADPH + H+ (R02736, EC 1.1.1.363, 1.1.1.49). Catalysed by glucose-6-phosphate 1-dehydrogenase: G6PD (2539); hexose-6-phosphate dehydrogenase: H6PD (9563). Alternatively: beta-D-Glucose 6-phosphate + NAD+ <=> D-Glucono-1,5-lactone 6-phosphate + NADH + H+ (R10907, EC 1.1.1.363). Catalysed by glucose-6-phosphate 1-dehydrogenase: G6PD.
Step 2: D-Glucono-1,5-lactone 6-phosphate <=> 6-Phospho-D-gluconate. D-Glucono-1,5-lactone 6-phosphate + H2O <=> 6-Phospho-D-gluconate (R02035, EC 3.1.1.31). Catalysed by 6-phosphogluconolactonase: PGLS (25796); hexose-6-phosphate dehydrogenase: H6PD.
Step 3: 6-Phospho-D-gluconate <=> D-Ribulose 5-phosphate. 6-Phospho-D-gluconate + NADP+ <=> D-Ribulose 5-phosphate + CO2 + NADPH + H+ (R01528, EC 1.1.1.44). Catalysed by 6-phosphogluconate dehydrogenase: PGD (5226). Alternatively: 6-Phospho-D-gluconate + NAD+ <=> D-Ribulose 5-phosphate + CO2 + NADH + H+ (R10221, EC 1.1.1.343). Catalysed by 6-phosphogluconate dehydrogenase: PGD.
Step 4: D-Ribulose 5-phosphate <=> D-Xylulose 5-phosphate (R01529, EC 5.1.3.1). Catalysed by ribulose-phosphate 3-epimerase: RPE (6120), RPEL1 (729020).
Step 5: From the product of step 3: D-Ribulose 5-phosphate <=> D-Ribose 5-phosphate. D-Ribose 5-phosphate <=> D-Ribulose 5-phosphate (R01056, EC 5.3.1.6). Catalysed by ribose 5-phosphate isomerase A: RPIA (22934).
Step 6: D-Ribose 5-phosphate + D-Xylulose 5-phosphate <=> Sedoheptulose 7-phosphate + D-Glyceraldehyde 3-phosphate. Sedoheptulose 7-phosphate + D-Glyceraldehyde 3-phosphate <=> D-Ribose 5-phosphate + D-Xylulose 5-phosphate (R01641, EC 2.2.1.1). Catalysed by transketolase: TKT (7086), TKTL1 (8277), TKTL2 (84076).
Step 7: Sedoheptulose 7-phosphate + D-Glyceraldehyde 3-phosphate <=> D-Erythrose 4-phosphate + D-Fructose 6-phosphate (R08575, EC 2.2.1.2). Catalysed by transaldolase: TALDO1 (6888).
Step 8: D-Erythrose 4-phosphate + D-Xylulose 5-phosphate <=> D-Fructose 6-phosphate + D-Glyceraldehyde 3-phosphate. D-Fructose 6-phosphate + D-Glyceraldehyde 3-phosphate <=> D-Erythrose 4-phosphate + D-Xylulose 5-phosphate (R01067, EC 2.2.1.1). Catalysed by transketolase: TKT, TKTL1, TKTL2.
Step 9: D-Fructose 6-phosphate <=> alpha-D-Glucose 6-phosphate. alpha-D-Glucose 6-phosphate <=> D-Fructose 6-phosphate (R13199, EC 5.3.1.9). Catalysed by glucose-6-phosphate isomerase: GPI (2821).
Step 10: alpha-D-Glucose 6-phosphate <=> beta-D-Glucose 6-phosphate (R02739, EC 5.3.1.9). Catalysed by glucose-6-phosphate isomerase: GPI.

Glycolysis (Embden-Meyerhof pathway), glucose => pyruvate (module M00001, complete in this genome):
Step 1: alpha-D-Glucose <=> alpha-D-Glucose 6-phosphate. ATP + alpha-D-Glucose <=> ADP + alpha-D-Glucose 6-phosphate (R01786, EC 2.7.1.1, 2.7.1.2). Catalysed by hexokinase: HK1 (3098), HK2 (3099), HK3 (3101), HKDC1 (80201); glucokinase: GCK (2645). Alternatively: alpha-D-Glucose + ADP <=> alpha-D-Glucose 6-phosphate + AMP (R09085, EC 2.7.1.147). Catalysed by ADP-dependent glucokinase: ADPGK (83440).
Step 2: alpha-D-Glucose 6-phosphate <=> D-Fructose 6-phosphate. Reaction R13199 (GPI), as in step 9 of module M00004.
Step 3: D-Fructose 6-phosphate <=> D-Fructose 1,6-bisphosphate. ATP + D-Fructose 6-phosphate <=> ADP + D-Fructose 1,6-bisphosphate (R00756, EC 2.7.1.11). Catalysed by 6-phosphofructokinase 1: PFKL (5211), PFKM (5213), PFKP (5214).
Step 4: D-Fructose 1,6-bisphosphate <=> Glycerone phosphate + D-Glyceraldehyde 3-phosphate (R01068, EC 4.1.2.13). Catalysed by fructose-bisphosphate aldolase, class I: ALDOA (226), ALDOB (229), ALDOC (230).
Step 5: Glycerone phosphate <=> D-Glyceraldehyde 3-phosphate. D-Glyceraldehyde 3-phosphate <=> Glycerone phosphate (R01015, EC 5.3.1.1). Catalysed by triosephosphate isomerase (TIM): TPI1 (7167).
Step 6: D-Glyceraldehyde 3-phosphate <=> 3-Phospho-D-glyceroyl phosphate. D-Glyceraldehyde 3-phosphate + Orthophosphate + NAD+ <=> 3-Phospho-D-glyceroyl phosphate + NADH + H+ (R01061, EC 1.2.1.12). Catalysed by glyceraldehyde 3-phosphate dehydrogenase (phosphorylating): GAPDH (2597); glyceraldehyde-3-phosphate dehydrogenase (phosphorylating), spermatogenic: GAPDHS (26330).
Step 7: 3-Phospho-D-glyceroyl phosphate <=> 3-Phospho-D-glycerate. ATP + 3-Phospho-D-glycerate <=> ADP + 3-Phospho-D-glyceroyl phosphate (R01512, EC 2.7.2.3). Catalysed by phosphoglycerate kinase: PGK1 (5230), PGK2 (5232).
Step 8: 3-Phospho-D-glycerate <=> 2-Phospho-D-glycerate. 2-Phospho-D-glycerate <=> 3-Phospho-D-glycerate (R01518, EC 5.4.2.11). Catalysed by 2,3-bisphosphoglycerate-dependent phosphoglycerate mutase: PGAM4 (441531), PGAM1 (5223), PGAM2 (5224); bisphosphoglycerate/phosphoglycerate mutase: BPGM (669).
Step 9: 2-Phospho-D-glycerate <=> Phosphoenolpyruvate. 2-Phospho-D-glycerate <=> Phosphoenolpyruvate + H2O (R00658, EC 4.2.1.11). Catalysed by enolase 1/2/3: ENO1 (2023), ENO2 (2026), ENO3 (2027); enolase 4: ENO4 (387712).
Step 10: Phosphoenolpyruvate <=> Pyruvate. ATP + Pyruvate <=> ADP + Phosphoenolpyruvate (R00200, EC 2.7.1.40). Catalysed by pyruvate kinase: PKM (5315); pyruvate kinase isozymes R/L: PKLR (5313).

O-glycan biosynthesis, mannose type (core M3) (module M00872, complete in this genome):
Step 1: Dolichyl phosphate D-mannose + [Protein]-L-serine <=> (Man)1 (Ser/Thr)1. Dolichyl phosphate D-mannose + [Protein]-L-serine <=> Dolichyl phosphate + G13027 (R07620, EC 2.4.1.109). Catalysed by dolichyl-phosphate-mannose-protein mannosyltransferase: POMT1 (10585), POMT2 (29954).
Step 2: (Man)1 (Ser/Thr)1 <=> (GlcNAc)1 (Man)1 (Ser/Thr)1. UDP-N-acetyl-D-glucosamine + G13027 <=> UDP + G13087 (R11407, EC 2.4.1.312). Catalysed by protein O-mannose beta-1,4-N-acetylglucosaminyltransferase: POMGNT2 (84892).
Step 3: (GlcNAc)1 (Man)1 (Ser/Thr)1 <=> O-mannose core M3. G13087 + UDP-N-acetyl-D-galactosamine <=> O-mannose core M3 + UDP (R12292, EC 2.4.1.313). Catalysed by beta-1,3-N-acetylgalactosaminyltransferase 2: B3GALNT2 (148789).
Step 4: O-mannose core M3 <=> Phospho-core M3. O-mannose core M3 + ATP <=> Phospho-core M3 + ADP (R12293, EC 2.7.1.183). Catalysed by glycoprotein-mannosyl O6-kinase: POMK (84197).
Step 5: New starting compound: CTP + D-Ribitol 5-phosphate <=> CDP-ribitol. CTP + D-Ribitol 5-phosphate <=> Diphosphate + CDP-ribitol (R02921, EC 2.7.7.40). Catalysed by D-ribitol-5-phosphate cytidylyltransferase: CRPPA (729920).
Step 6: CDP-ribitol + Phospho-core M3 <=> (GalNAc)1 (GlcNAc)1 (Man)1 (Rib-ol)1 (P)2 (Ser/Thr)1. Phospho-core M3 + CDP-ribitol <=> G13093 + CMP (R12294, EC 2.7.8.-). Catalysed by fukutin: FKTN (2218).
Step 7: (GalNAc)1 (GlcNAc)1 (Man)1 (Rib-ol)1 (P)2 (Ser/Thr)1 <=> (GalNAc)1 (GlcNAc)1 (Man)1 (Rib-ol)2 (P)3 (Ser/Thr)1. G13093 + CDP-ribitol <=> G13094 + CMP (R12295, EC 2.7.8.-). Catalysed by fukutin-related protein: FKRP (79147).
Step 8: (GalNAc)1 (GlcNAc)1 (Man)1 (Rib-ol)2 (P)3 (Ser/Thr)1 <=> (GalNAc)1 (GlcNAc)1 (Man)1 (Rib-ol)2 (Xyl)1 (P)3 (Ser/Thr)1. UDP-D-xylose + G13094 <=> UDP + G13095 (R12244, EC 2.4.2.61). Catalysed by alpha-dystroglycan beta1,4-xylosyltransferase: RXYLT1 (10329).
Step 9: (GalNAc)1 (GlcNAc)1 (Man)1 (Rib-ol)2 (Xyl)1 (P)3 (Ser/Thr)1 <=> (GalNAc)1 (GlcA)1 (GlcNAc)1 (Man)1 (Rib-ol)2 (Xyl)1 (P)3 (Ser/Thr)1. G13095 + UDP-D-glucuronate <=> G13096 + UDP (R12296, EC 2.4.1.-). Catalysed by beta-1,4-glucuronyltransferase 1: B4GAT1 (11041).
Step 10: (GalNAc)1 (GlcA)1 (GlcNAc)1 (Man)1 (Rib-ol)2 (Xyl)1 (P)3 (Ser/Thr)1 <=> (GalNAc)1 (GlcA)1 (GlcNAc)1 (Man)1 (Rib-ol)2 (Xyl)2 (P)3 (Ser/Thr)1. G13096 + UDP-D-xylose <=> G13097 + UDP (R12297, EC 2.4.2.-). Catalysed by glycosyltransferase-like protein LARGE: LARGE2 (120071), LARGE1 (9215).
Step 11: (GalNAc)1 (GlcA)1 (GlcNAc)1 (Man)1 (Rib-ol)2 (Xyl)2 (P)3 (Ser/Thr)1 <=> (GalNAc)1 (GlcA)2 (GlcNAc)1 (Man)1 (Rib-ol)2 (Xyl)2 (P)3 (Ser/Thr)1. G13097 + UDP-D-glucuronate <=> G13098 + UDP (R12298, EC 2.4.1.-). Catalysed by glycosyltransferase-like protein LARGE: LARGE2, LARGE1.

De novo purine biosynthesis, PRPP + glutamine => IMP (module M00048, complete in this genome):
Step 1: 5-Phospho-alpha-D-ribose 1-diphosphate + L-Glutamine <=> 5-Phosphoribosylamine. 5-Phosphoribosylamine + Diphosphate + L-Glutamate <=> L-Glutamine + 5-Phospho-alpha-D-ribose 1-diphosphate + H2O (R01072, EC 2.4.2.14). Catalysed by amidophosphoribosyltransferase: PPAT (5471).
Step 2: 5-Phosphoribosylamine <=> 5'-Phosphoribosylglycinamide. ATP + 5-Phosphoribosylamine + Glycine <=> ADP + Orthophosphate + 5'-Phosphoribosylglycinamide (R04144, EC 6.3.4.13). Catalysed by phosphoribosylamine--glycine ligase / phosphoribosylglycinamide formyltransferase / phosphoribosylformylglycinamidine cyclo-ligase: GART (2618).
Step 3: 5'-Phosphoribosylglycinamide <=> 5'-Phosphoribosyl-N-formylglycinamide. 10-Formyltetrahydrofolate + 5'-Phosphoribosylglycinamide <=> Tetrahydrofolate + 5'-Phosphoribosyl-N-formylglycinamide (R04325, EC 2.1.2.2). Catalysed by phosphoribosylamine--glycine ligase / phosphoribosylglycinamide formyltransferase / phosphoribosylformylglycinamidine cyclo-ligase: GART.
Step 4: 5'-Phosphoribosyl-N-formylglycinamide <=> 2-(Formamido)-N1-(5'-phosphoribosyl)acetamidine. ATP + 5'-Phosphoribosyl-N-formylglycinamide + L-Glutamine + H2O <=> ADP + Orthophosphate + 2-(Formamido)-N1-(5'-phosphoribosyl)acetamidine + L-Glutamate (R04463, EC 6.3.5.3). Catalysed by phosphoribosylformylglycinamidine synthase: PFAS (5198).
Step 5: 2-(Formamido)-N1-(5'-phosphoribosyl)acetamidine <=> Aminoimidazole ribotide. ATP + 2-(Formamido)-N1-(5'-phosphoribosyl)acetamidine <=> ADP + Orthophosphate + Aminoimidazole ribotide (R04208, EC 6.3.3.1). Catalysed by phosphoribosylamine--glycine ligase / phosphoribosylglycinamide formyltransferase / phosphoribosylformylglycinamidine cyclo-ligase: GART.
Step 6: Aminoimidazole ribotide <=> 5-Carboxyamino-1-(5-phospho-D-ribosyl)imidazole. Reaction R07404. No gene is listed for this step.
Step 7: 5-Carboxyamino-1-(5-phospho-D-ribosyl)imidazole <=> 1-(5-Phospho-D-ribosyl)-5-amino-4-imidazolecarboxylate. Reaction R07405. No gene is listed for this step.
